A KEGG organism pathway
Organism: Staphylococcus aureus subsp. aureus LGA251 (MRSA) (Prokaryotes > Bacteria > Bacilli > Staphylococcus)
Derived from the reference map by orthology, which does not show that the pathway is active here.

## Reaction sequence 1
1. Pyruvate + Thiamin diphosphate => 2-(alpha-Hydroxyethyl)thiamine diphosphate. Pyruvate + Thiamin diphosphate <=> 2-(alpha-Hydroxyethyl)thiamine diphosphate + CO2 (R00014, EC 1.2.4.1). Catalysed by pyruvate dehydrogenase E1 component subunit alpha: pdhA (SARLGA251_10060); pyruvate dehydrogenase E1 component subunit beta: pdhB (SARLGA251_10070).
2. 2-(alpha-Hydroxyethyl)thiamine diphosphate + Enzyme N6-(lipoyl)lysine <=> [Dihydrolipoyllysine-residue acetyltransferase] S-acetyldihydrolipoyllysine + Thiamin diphosphate (R03270, EC 1.2.4.1). Catalysed by pyruvate dehydrogenase E1 component subunit alpha: pdhA; pyruvate dehydrogenase E1 component subunit beta: pdhB.
3. [Dihydrolipoyllysine-residue acetyltransferase] S-acetyldihydrolipoyllysine <=> Acetyl-CoA + Enzyme N6-(dihydrolipoyl)lysine. Acetyl-CoA + Enzyme N6-(dihydrolipoyl)lysine <=> CoA + [Dihydrolipoyllysine-residue acetyltransferase] S-acetyldihydrolipoyllysine (R02569, EC 2.3.1.12). Catalysed by pyruvate dehydrogenase E2 component (dihydrolipoyllysine-residue acetyltransferase): pdhC (SARLGA251_10080).
- Alternative to steps 1-3: Pyruvate => Acetyl-CoA. Pyruvate + CoA + NAD+ <=> Acetyl-CoA + CO2 + NADH + H+ (R00209, EC 1.2.1.104). Catalysed by pyruvate dehydrogenase E1 component subunit alpha: pdhA; pyruvate dehydrogenase E1 component subunit beta: pdhB; dihydrolipoyl dehydrogenase: pdhD (SARLGA251_10090), bfmBC (SARLGA251_14250); pyruvate dehydrogenase E2 component (dihydrolipoyllysine-residue acetyltransferase): pdhC. Alternatively: 2 Reduced ferredoxin + Acetyl-CoA + CO2 + 2 H+ <=> 2 Oxidized ferredoxin + Pyruvate + CoA (R01196, EC 1.2.7.11). Catalysed by 2-oxoglutarate/2-oxoacid ferredoxin oxidoreductase subunit alpha: SARLGA251_12000; 2-oxoglutarate/2-oxoacid ferredoxin oxidoreductase subunit beta: SARLGA251_12010.
4. Enzyme N6-(dihydrolipoyl)lysine <=> Enzyme N6-(lipoyl)lysine. Enzyme N6-(dihydrolipoyl)lysine + NAD+ <=> Enzyme N6-(lipoyl)lysine + NADH + H+ (R07618, EC 1.8.1.4). Catalysed by dihydrolipoyl dehydrogenase: pdhD, bfmBC.

## Reaction sequence 2
1. Acetyl-CoA <=> Acetyl phosphate. Acetyl-CoA + Orthophosphate <=> CoA + Acetyl phosphate (R00230, EC 2.3.1.8). Catalysed by phosphate acetyltransferase: pta (SARLGA251_05230).
2. Acetyl phosphate <=> Acetate. ATP + Acetate <=> ADP + Acetyl phosphate (R00315, EC 2.7.2.1). Catalysed by acetate kinase: ackA (SARLGA251_16020).

## Further reactions
- Phosphoenolpyruvate => Pyruvate. ATP + Pyruvate <=> ADP + Phosphoenolpyruvate (R00200, EC 2.7.1.40). Catalysed by pyruvate kinase: pyk (SARLGA251_15890).
- Pyruvate => Acetyl phosphate. Pyruvate + Orthophosphate + Oxygen <=> Acetyl phosphate + Hydrogen peroxide + CO2 (R00207, EC 1.2.3.3). Catalysed by pyruvate oxidase: cidC (SARLGA251_23140).
- Acetyl phosphate => Acetate. Acetyl phosphate + H2O <=> Acetate + Orthophosphate (R00317, EC 3.6.1.7). Catalysed by acylphosphatase: SARLGA251_13210.
- Acetyl-CoA + Formate <=> Pyruvate. Acetyl-CoA + Formate <=> CoA + Pyruvate (R00212, EC 2.3.1.54). Catalysed by formate C-acetyltransferase: SARLGA251_01890.
- Acetate <=> Acetyl adenylate. ATP + Acetate <=> Diphosphate + Acetyl adenylate (R00316, EC 6.2.1.1). Catalysed by acetyl-CoA synthetase: acsA (SARLGA251_16230), SARLGA251_23810.
- Acetyl adenylate <=> Acetyl-CoA. Acetyl adenylate + CoA <=> AMP + Acetyl-CoA (R00236, EC 6.2.1.1). Catalysed by acetyl-CoA synthetase: acsA, SARLGA251_23810.
- Acetyl-CoA => Acetoacetyl-CoA. 2 Acetyl-CoA <=> CoA + Acetoacetyl-CoA (R00238, EC 2.3.1.9). Catalysed by acetyl-CoA C-acetyltransferase: thl (SARLGA251_03160), SARLGA251_05110.
- (S)-Malate <=> Pyruvate. (S)-Malate + NAD+ <=> Pyruvate + CO2 + NADH + H+ (R00214, EC 1.1.1.38). Catalysed by malate dehydrogenase (oxaloacetate-decarboxylating): SARLGA251_15930.
- Pyruvate => Oxaloacetate. ATP + Pyruvate + HCO3- <=> ADP + Orthophosphate + Oxaloacetate (R00344, EC 6.4.1.1). Catalysed by pyruvate carboxylase: SARLGA251_10270.
- Acetyl-CoA => Malonyl-CoA. ATP + Acetyl-CoA + HCO3- <=> ADP + Orthophosphate + Malonyl-CoA (R00742, EC 6.4.1.2). Catalysed by acetyl-CoA carboxylase, biotin carboxylase subunit: accC (SARLGA251_14330), SARLGA251_15090; acetyl-CoA carboxylase carboxyl transferase subunit alpha: accA (SARLGA251_15910); acetyl-CoA carboxylase carboxyl transferase subunit beta: accD (SARLGA251_15920); acetyl-CoA carboxylase biotin carboxyl carrier protein: accB (SARLGA251_14340), SARLGA251_15100.
- Acetyl-CoA <=> Acetate. Acetyl-CoA + Propanoate <=> Acetate + Propanoyl-CoA (R00928, EC 2.8.3.1). Catalysed by propionate CoA-transferase: fadX (SARLGA251_01990).
- Acetyl-CoA => alpha-Isopropylmalate. alpha-Isopropylmalate + CoA <=> Acetyl-CoA + 3-Methyl-2-oxobutanoic acid + H2O (R01213, EC 2.3.3.13). Catalysed by 2-isopropylmalate synthase: leuA (SARLGA251_18600).
- (R)-Lactate <=> Pyruvate. (R)-Lactate + NAD+ <=> Pyruvate + NADH + H+ (R00704, EC 1.1.1.28). Catalysed by D-lactate dehydrogenase: ddh (SARLGA251_22990), SARLGA251_23340.
- Oxaloacetate <=> Phosphoenolpyruvate. ATP + Oxaloacetate <=> ADP + Phosphoenolpyruvate + CO2 (R00341, EC 4.1.1.49). Catalysed by phosphoenolpyruvate carboxykinase (ATP): pckA (SARLGA251_16750).
- Phosphoenolpyruvate => Pyruvate. Nucleoside triphosphate + Pyruvate <=> NDP + Phosphoenolpyruvate (R02320, EC 2.7.1.40). Catalysed by pyruvate kinase: pyk.
- (S)-Malate <=> Fumarate. (S)-Malate <=> Fumarate + H2O (R01082, EC 4.2.1.2). Catalysed by fumarate hydratase, class II: citG (SARLGA251_17340).
- (S)-Malate <=> Oxaloacetate. (S)-Malate + FAD <=> Oxaloacetate + FADH2 (R01257, EC 1.1.5.4). Catalysed by malate dehydrogenase (quinone): mqo1 (SARLGA251_21510), mqo2 (SARLGA251_23800).
- (S)-Malate => (S)-Lactate. (S)-Malate <=> (S)-Lactate + CO2 (R11074, EC 4.1.1.101). Catalysed by malolactic enzyme: mleA (SARLGA251_07020).
- (S)-Lactate <=> Pyruvate. (S)-Lactate + NAD+ <=> Pyruvate + NADH + H+ (R00703, EC 1.1.1.27). Catalysed by L-lactate dehydrogenase: ldh1 (SARLGA251_02050), ldh2 (SARLGA251_23750).
- Acetaldehyde <=> Acetyl-CoA. Acetaldehyde + CoA + NAD+ <=> Acetyl-CoA + NADH + H+ (R00228, EC 1.2.1.10). Catalysed by acetaldehyde dehydrogenase / alcohol dehydrogenase: adhE (SARLGA251_01220).
- Acetaldehyde <=> Acetate. Acetaldehyde + NAD+ + H2O <=> Acetate + NADH + H+ (R00710, EC 1.2.1.3). Catalysed by aldehyde dehydrogenase (NAD+): SARLGA251_01410, SARLGA251_19230.
- Ethanol <=> Acetaldehyde. Ethanol + NAD+ <=> Acetaldehyde + NADH + H+ (R00754, EC 1.1.1.1). Catalysed by acetaldehyde dehydrogenase / alcohol dehydrogenase: adhE; alcohol dehydrogenase, propanol-preferring: adhA (SARLGA251_05410).
- (R)-S-Lactoylglutathione => (R)-Lactate. (R)-S-Lactoylglutathione + H2O <=> Glutathione + (R)-Lactate (R01736, EC 3.1.2.6). Catalysed by hydroxyacylglutathione hydrolase: SARLGA251_14510.
- Methylglyoxal => (R)-Lactate. (R)-Lactate <=> Methylglyoxal + H2O (R09796, EC 4.2.1.130). Catalysed by D-lactate dehydratase / protein deglycase: SARLGA251_04870.

## Other genes on the map
- SARLGA251_08860: fumarylacetoacetate (FAA) hydrolase family protein [K29029; EC 5.3.2.2]

The pathway described above: Pyruvate metabolism - Staphylococcus aureus subsp. aureus LGA251 (MRSA)
KEGG pathway suf00620
Class: Metabolism > Carbohydrate metabolism

## Modules complete in this genome
- Phosphate acetyltransferase-acetate kinase pathway, acetyl-CoA => acetate (M00579)
- Pyruvate oxidation, pyruvate => acetyl-CoA (M00307)
